Methane metabolism in Escherichia coli B41
Subsystem of AGORA2 Escherichia coli B41, a genome-scale metabolic model of Escherichia coli B41, version 2.01. It holds 5 reactions and 6 genes.

1. 6-phospho-3-hexuloisomerase, EC 5.3.1.27
   D-arabino-6-Phospho-hex-3-ulose <-> D-Fructose 6-phosphate  (cytosol)
   Genes: ECB41_RS06825 or WP_001149591.1

2. alpha,beta-Dihydroxyethyl-TPP:formaldehyde glycolaldehydetransferase
   alpha,beta-Dihydroxyethyl-ThDP + formaldehyde <-> glycerone + H+ + Thiamine diphosphate  (cytosol)
   Genes: WP_000006797.1

3. D-Xylulose-5-phosphate:formaldehyde glycolaldehydetransferase
   formaldehyde + D-xylulose 5-phosphate(2-) <-> glycerone + Glyceraldehyde 3-phosphate  (cytosol)
   Genes: WP_000006797.1

4. formaldehyde dehydrogenase, EC 1.1.1, 1.1.1.284
   hydroxymethylglutathione + NAD+ <-> S-formylglutathionate(1-) + H+ + NADH  (cytosol)
   Genes: ECB41_RS05260 or WP_000842100.1

5. S-(hydroxymethyl)glutathione:NADP+ oxidoreductase, EC 1.1.1.284
   S-(hydroxymethyl)glutathione(1-) + NADP+ <-> S-formylglutathionate(1-) + H+ + NADPH  (cytosol)
   Genes: WP_000646173.1 or (ECB41_RS05260 or WP_000842100.1)